AGORA2 Escherichia coli 8 0586: Phenylalanine metabolism
Organism: Escherichia coli 8 0586
33 reactions and 36 genes.

- 3-hydroxycinnamic acid + H+ + NADH + O2 → 2,3-dihydroxicinnamic acid + H2O + NAD+ in the cytosol. 3-hydroxycinnamate hydroxylase (EC 1.14.13.-), encoded by BD70_RS03490. MetaNetX MNXR156.
- 2,3-dihydroxicinnamic acid + O2 → H+ + 2-hydroxy-6-ketononatrienedioate in the cytosol. 2,3-dihydroxycinnamate 1,2-dioxygenase (EC 1.13.11.16), encoded by BD70_RS03495. MetaNetX MNXR1547.
- H2O + 2-hydroxy-6-ketononatrienedioate → Fumarate + H+ + 2-Oxopent-4-enoate in the cytosol. 2-hydroxy-6-ketononotrienedioate hydrolase (EC 3.7.1.14), encoded by BD70_RS03500. MetaNetX MNXR79300.
- H2O + 2-Oxopent-4-enoate → 4-Hydroxy-2-oxopentanoate in the cytosol. 2-oxopent-4-enoate hydratase (EC 4.2.1.80), encoded by BD70_RS03505 or WP_000160723.1. MetaNetX MNXR69594.
- 4-Hydroxy-2-oxopentanoate → Acetaldehyde + Pyruvate in the cytosol. 4-hydroxy-2-oxopentanoate aldolase (EC 4.1.3.39), encoded by (BD70_RS03515 or WP_001013510.1) or (WP_001013510.1 or BD70_RS03515). MetaNetX MNXR2997.
- 3-(3-hydroxy-phenyl)propionate + H+ + NADH + O2 → 3-(2,3-Dihydroxyphenyl)propanoate + H2O + NAD+ in the cytosol. 3-(3-hydroxy-phenyl)propionate hydroxylase (EC 1.14.13.-), encoded by BD70_RS03490. MetaNetX MNXR162.
- 3-(2,3-Dihydroxyphenyl)propanoate + O2 → H+ + 2-Hydroxy-6-oxonona-2,4-diene-1,9-dioate in the cytosol. 2,3-dihydroxypheylpropionate 1,2-dioxygenase (EC 1.13.11.16), encoded by BD70_RS03495. MetaNetX MNXR75896.
- H2O + 2-Hydroxy-6-oxonona-2,4-diene-1,9-dioate → H+ + 2-Oxopent-4-enoate + Succinate in the cytosol. 2-hydroxy-6-ketonona-2,4-dienedioic acid hydrolase (EC 3.7.1.-), encoded by BD70_RS03500. MetaNetX MNXR71753.
- D-Erythrose 4-phosphate + H2O + Phosphoenolpyruvate → 2-Dehydro-3-deoxy-D-arabino-heptonate 7-phosphate + phosphate in the cytosol. 3-deoxy-D-arabino-heptulosonate 7-phosphate synthetase (EC 4.1.2.15), encoded by unknown gene and (BD70_RS13380 or BD70_RS19760 or BD70_RS05560) and unknown gene. MetaNetX MNXR1486.
- 2-Dehydro-3-deoxy-D-arabino-heptonate 7-phosphate → 3-Dehydroquinate + phosphate in the cytosol. 3-dehydroquinate synthase (EC 4.2.3.4), encoded by BD70_RS23745 or WP_000439863.1. MetaNetX MNXR1594.
- 3-Dehydroquinate → 3-Dehydroshikimate + H2O in the cytosol. 3-dehydroquinate dehydratase, irreversible (EC 4.2.1.10), encoded by BD70_RS13315. MetaNetX MNXR55233.
- 3-Dehydroshikimate + H+ + NADPH ⇌ NADP+ + Shikimate in the cytosol. shikimate dehydrogenase (EC 1.1.1.25), encoded by BD70_RS23295 or BD70_RS13310 or WP_000451254.1 or WP_000383479.1. MetaNetX MNXR55917.
- NAD+ + Shikimate ⇌ 3-Dehydroshikimate + H+ + NADH in the cytosol. shikimate:NAD+ 3-oxidoreductase, encoded by WP_000383479.1.
- ATP + Shikimate → ADP + H+ + Shikimate 5-phosphate in the cytosol. shikimate kinase (EC 2.7.1.71), encoded by 1005461.3.4407_1.peg. MetaNetX MNXR4842.
- Phosphoenolpyruvate + Shikimate 5-phosphate ⇌ 5-O-(1-Carboxyvinyl)-3-phosphoshikimate + phosphate in the cytosol. 3-phosphoshikimate 1-carboxyvinyltransferase (EC 2.5.1.19), encoded by 1005461.3.3001_6.peg. MetaNetX MNXR4464.
- 5-O-(1-Carboxyvinyl)-3-phosphoshikimate → chorismate + phosphate in the cytosol. chorismate synthase (EC 4.2.3.5), encoded by 1005461.3.3296.peg. MetaNetX MNXR1160.
- chorismate → Prephenate in the cytosol. chorismate mutase (EC 5.4.99.5), encoded by 1005461.3.3612_10_13.peg or 1005461.3.3613_10_23.peg. MetaNetX MNXR1159.
- L-Arogenate + 2-Oxoglutarate ⇌ L-glutamate + Prephenate in the cytosol. L-arogenate aminotransferase, encoded by WP_001303670.1 or BD70_RS22270.
- 2-Oxoglutarate + L-phenylalanine ⇌ L-glutamate + keto-phenylpyruvate in the cytosol. Phenylalanine Transaminase (EC 2.6.1.1, 2.6.1.42, 2.6.1.5, 2.6.1.57, 2.6.1.58, 2.6.1.9), encoded by 1005461.3.2814_20.peg or 1005461.3.2981_16_21.peg or 1005461.3.2981_16_21.peg or 1005461.3.5238_16.peg. Rhea 25155; KEGG R00694; MetaNetX MNXR102631.
- L-Arogenate + Oxaloacetate ⇌ L-aspartate + Prephenate in the cytosol. L-arogenate:2-oxoglutarate aminotransferase (EC 2.6.1.57), encoded by 1005461.3.2814_20.peg or 1005461.3.2981_16_21.peg or 1005461.3.2981_16_21.peg or 1005461.3.5238_16.peg. MetaNetX MNXR8691.
- H+ + Prephenate → CO2 + H2O + keto-phenylpyruvate in the cytosol. prephenate dehydratase (EC 4.2.1.51), encoded by 1005461.3.3612_10_13.peg. MetaNetX MNXR4404.
- NADP+ + Quinate ⇌ 3-Dehydroquinate + H+ + NADPH in the cytosol. L-quinate:NADP+ 3-oxidoreductase, encoded by WP_000383479.1.
- NAD+ + Quinate ⇌ 3-Dehydroquinate + H+ + NADH in the cytosol. Quinate:NAD+ 5-oxidoreductase, encoded by WP_000383479.1.
- H+ + Melilotate + NADH + O2 → 3-(2,3-Dihydroxyphenyl)propanoate + H2O + NAD+ in the cytosol. Melilotate 3-monooxygenase (EC 1.14.13.4), encoded by BD70_RS03490. MetaNetX MNXR7422.
- ATP + CoA + phenylacetate → AMP + phenylacetyl-CoA(4-) + Diphosphate in the cytosol. Phenylacetate Coenzyme A Ligase (EC 6.2.1.30), no gene assigned. Rhea 20959; KEGG R02539; MetaNetX MNXR102315.
- H2O + O2 + phenylacetyl-CoA(4-) → cis-dihydrodiol derivative of phenylacetyl-CoA in the cytosol. predicted multicomponent oxygenase/reductase subunit for phenylacetic acid degradation (EC 1.14.13.149), no gene assigned.
- CoA + cis-dihydrodiol derivative of phenylacetyl-CoA + H2O → Acetyl-CoA + 3-hydroxyadipyl-CoA in the cytosol. Beta-ketoadipyl-CoA thiolase (EC 2.3.1.16), no gene assigned.
- H+ + L-phenylalanine → CO2 + 2-phenylethanamine in the cytosol. L-Phenylalanine Carboxy-Lyase (EC 4.1.1.28, 4.1.1.53), encoded by WP_001005582.1 or BD70_RS27265. Rhea 19720; KEGG R00699; MetaNetX MNXR102650.
- H+ + NADH + O2 + Phenylpropanoate → cis-3-(3-carboxyethyl)-3,5-cyclohexadiene-1,2-diol + NAD+ in the cytosol. Phenylpropanoate Dioxygenase (EC 1.14.12.19), encoded by BD70_RS19445 or BD70_RS19450 or (BD70_RS19455 and BD70_RS19465). MetaNetX MNXR4410.
- cis-3-(3-carboxyethyl)-3,5-cyclohexadiene-1,2-diol + NAD+ → 3-(2,3-Dihydroxyphenyl)propanoate + H+ + NADH in the cytosol. 2,3-dihydroxyphenylpropionate dehydrogenase (EC 1.3.1.87), encoded by BD70_RS19460. MetaNetX MNXR1582.
- L-phenylalanine ⇌ trans-Cinnamate + Ammonium in the cytosol. L-Phenylalanine ammonia-lyase, encoded by BD70_RS30125 or WP_001301840.1.
- trans-Cinnamate + H+ + NADH + O2 → cis-3-(3-carboxyethenyl)-3,5-cyclohexadiene-1,2-diol + NAD+ in the cytosol. Cinnamate dioxygenase (EC 1.14.12.19, 1.14.12.-), encoded by BD70_RS19445 or BD70_RS19450. MetaNetX MNXR1169.
- cis-3-(3-carboxyethenyl)-3,5-cyclohexadiene-1,2-diol + NAD+ → 2,3-dihydroxicinnamic acid + H+ + NADH in the cytosol. 2,3-dihydroxycinnamate dehydrogenase (EC 1.3.1.87), encoded by BD70_RS19460. MetaNetX MNXR1546.